A KEGG organism pathway
Organism: Limnohabitans sp. 63ED37-2 (Prokaryotes > Bacteria > Betaproteobacteria > Limnohabitans)
The steps and any description are KEGG's general ones. This genome's genes are matched to them by orthology.

[Reaction sequence 1]
1. Pyruvate => (S)-2-Acetolactate. (S)-2-Acetolactate + CO2 <=> 2 Pyruvate (R00226, EC 2.2.1.6). Catalysed by acetolactate synthase I/II/III large subunit: ilvG (L63ED372_01516), ilvI (L63ED372_02005); acetolactate synthase I/III small subunit: ilvH (L63ED372_02004).
2. (S)-2-Acetolactate <=> 3-Hydroxy-3-methyl-2-oxobutanoic acid (R05071, EC 1.1.1.86). Catalysed by ketol-acid reductoisomerase: ilvC (L63ED372_02003).
3. 3-Hydroxy-3-methyl-2-oxobutanoic acid => (R)-2,3-Dihydroxy-3-methylbutanoate. (R)-2,3-Dihydroxy-3-methylbutanoate + NADP+ <=> 3-Hydroxy-3-methyl-2-oxobutanoic acid + NADPH + H+ (R04440, EC 1.1.1.86). Catalysed by ketol-acid reductoisomerase: ilvC.
Alternative to steps 2-3: (S)-2-Acetolactate => (R)-2,3-Dihydroxy-3-methylbutanoate. (R)-2,3-Dihydroxy-3-methylbutanoate + NADP+ <=> (S)-2-Acetolactate + NADPH + H+ (R04439, EC 1.1.1.86). Catalysed by ketol-acid reductoisomerase: ilvC.
4. (R)-2,3-Dihydroxy-3-methylbutanoate => 3-Methyl-2-oxobutanoic acid. (R)-2,3-Dihydroxy-3-methylbutanoate <=> 3-Methyl-2-oxobutanoic acid + H2O (R04441, EC 4.2.1.9). Catalysed by dihydroxy-acid dehydratase: ilvD (L63ED372_01622).
5. 3-Methyl-2-oxobutanoic acid <=> L-Valine. L-Valine + 2-Oxoglutarate <=> 3-Methyl-2-oxobutanoic acid + L-Glutamate (R01214, EC 2.6.1.42). Catalysed by branched-chain amino acid aminotransferase: ilvE (L63ED372_02784).
6. New starting compound: 2-Oxobutanoate => (S)-2-Aceto-2-hydroxybutanoate. Pyruvate + 2-Oxobutanoate <=> (S)-2-Aceto-2-hydroxybutanoate + CO2 (R08648, EC 2.2.1.6). Catalysed by acetolactate synthase I/II/III large subunit: ilvG, ilvI; acetolactate synthase I/III small subunit: ilvH.
7. (S)-2-Aceto-2-hydroxybutanoate <=> (R)-3-Hydroxy-3-methyl-2-oxopentanoate (R05069, EC 1.1.1.86). Catalysed by ketol-acid reductoisomerase: ilvC.
8. (R)-3-Hydroxy-3-methyl-2-oxopentanoate => (R)-2,3-Dihydroxy-3-methylpentanoate. (R)-2,3-Dihydroxy-3-methylpentanoate + NADP+ <=> (R)-3-Hydroxy-3-methyl-2-oxopentanoate + NADPH + H+ (R05068, EC 1.1.1.86). Catalysed by ketol-acid reductoisomerase: ilvC.
9. (R)-2,3-Dihydroxy-3-methylpentanoate => (S)-3-Methyl-2-oxopentanoic acid. (R)-2,3-Dihydroxy-3-methylpentanoate <=> (S)-3-Methyl-2-oxopentanoic acid + H2O (R05070, EC 4.2.1.9). Catalysed by dihydroxy-acid dehydratase: ilvD.
10. (S)-3-Methyl-2-oxopentanoic acid <=> L-Isoleucine. L-Isoleucine + 2-Oxoglutarate <=> (S)-3-Methyl-2-oxopentanoic acid + L-Glutamate (R02199, EC 2.6.1.42). Catalysed by branched-chain amino acid aminotransferase: ilvE.

[Reaction sequence 2]
1. L-Aspartate => 4-Phospho-L-aspartate. ATP + L-Aspartate <=> ADP + 4-Phospho-L-aspartate (R00480, EC 2.7.2.4). Catalysed by aspartate kinase: lysC (L63ED372_01632).
2. 4-Phospho-L-aspartate => L-Aspartate 4-semialdehyde. L-Aspartate 4-semialdehyde + Orthophosphate + NADP+ <=> 4-Phospho-L-aspartate + NADPH + H+ (R02291, EC 1.2.1.11). Catalysed by aspartate-semialdehyde dehydrogenase: asd (L63ED372_00840).
3. L-Aspartate 4-semialdehyde => (2S,4S)-4-Hydroxy-2,3,4,5-tetrahydrodipicolinate. L-Aspartate 4-semialdehyde + Pyruvate <=> (2S,4S)-4-Hydroxy-2,3,4,5-tetrahydrodipicolinate + H2O (R10147, EC 4.3.3.7). Catalysed by 4-hydroxy-tetrahydrodipicolinate synthase: dapA (L63ED372_01444).
4. (2S,4S)-4-Hydroxy-2,3,4,5-tetrahydrodipicolinate => 2,3,4,5-Tetrahydrodipicolinate. 2,3,4,5-Tetrahydrodipicolinate + NAD+ + H2O <=> (2S,4S)-4-Hydroxy-2,3,4,5-tetrahydrodipicolinate + NADH + H+ (R04198, EC 1.17.1.8). Catalysed by 4-hydroxy-tetrahydrodipicolinate reductase: dapB (L63ED372_02271). Alternatively: 2,3,4,5-Tetrahydrodipicolinate + NADP+ + H2O <=> (2S,4S)-4-Hydroxy-2,3,4,5-tetrahydrodipicolinate + NADPH + H+ (R04199, EC 1.17.1.8). Catalysed by 4-hydroxy-tetrahydrodipicolinate reductase: dapB.
5. 2,3,4,5-Tetrahydrodipicolinate => N-Succinyl-2-L-amino-6-oxoheptanedioate. Succinyl-CoA + 2,3,4,5-Tetrahydrodipicolinate + H2O <=> CoA + N-Succinyl-2-L-amino-6-oxoheptanedioate (R04365, EC 2.3.1.117). Catalysed by 2,3,4,5-tetrahydropyridine-2,6-dicarboxylate N-succinyltransferase: dapD (L63ED372_02980).
6. N-Succinyl-2-L-amino-6-oxoheptanedioate => N-Succinyl-LL-2,6-diaminoheptanedioate. N-Succinyl-LL-2,6-diaminoheptanedioate + 2-Oxoglutarate <=> N-Succinyl-2-L-amino-6-oxoheptanedioate + L-Glutamate (R04475, EC 2.6.1.17). Catalysed by acetylornithine/N-succinyldiaminopimelate aminotransferase: argD (L63ED372_01895); N-succinyldiaminopimelate aminotransferase: dapL (L63ED372_01480).
7. N-Succinyl-LL-2,6-diaminoheptanedioate => LL-2,6-Diaminoheptanedioate. N-Succinyl-LL-2,6-diaminoheptanedioate + H2O <=> Succinate + LL-2,6-Diaminoheptanedioate (R02734, EC 3.5.1.18). Catalysed by succinyl-diaminopimelate desuccinylase: dapE_2 (L63ED372_01481).
8. LL-2,6-Diaminoheptanedioate <=> meso-2,6-Diaminoheptanedioate (R02735, EC 5.1.1.7). Catalysed by diaminopimelate epimerase: dapF (L63ED372_02332).
9. meso-2,6-Diaminoheptanedioate => L-Lysine. meso-2,6-Diaminoheptanedioate <=> L-Lysine + CO2 (R00451, EC 4.1.1.20). Catalysed by diaminopimelate decarboxylase: lysA (L63ED372_00310).

[Reaction sequence 3]
1. 5-Phospho-alpha-D-ribose 1-diphosphate => 1-(5-Phospho-D-ribosyl)-ATP. 1-(5-Phospho-D-ribosyl)-ATP + Diphosphate <=> ATP + 5-Phospho-alpha-D-ribose 1-diphosphate (R01071, EC 2.4.2.17). Catalysed by ATP phosphoribosyltransferase: hisG (L63ED372_02593); ATP phosphoribosyltransferase regulatory subunit: hisZ (L63ED372_01264).
2. 1-(5-Phospho-D-ribosyl)-ATP => Phosphoribosyl-AMP. 1-(5-Phospho-D-ribosyl)-ATP + H2O <=> Phosphoribosyl-AMP + Diphosphate (R04035, EC 3.6.1.31). Catalysed by phosphoribosyl-ATP pyrophosphohydrolase: hisE (L63ED372_02581).
3. Phosphoribosyl-AMP => 5-(5-Phospho-D-ribosylaminoformimino)-1-(5-phosphoribosyl)-imidazole-4-carboxamide. Phosphoribosyl-AMP + H2O <=> 5-(5-Phospho-D-ribosylaminoformimino)-1-(5-phosphoribosyl)-imidazole-4-carboxamide (R04037, EC 3.5.4.19). Catalysed by phosphoribosyl-AMP cyclohydrolase: hisI (L63ED372_02582).
4. 5-(5-Phospho-D-ribosylaminoformimino)-1-(5-phosphoribosyl)-imidazole-4-carboxamide <=> N-(5'-Phospho-D-1'-ribulosylformimino)-5-amino-1-(5''-phospho-D-ribosyl)-4-imidazolecarboxamide (R04640, EC 5.3.1.16). Catalysed by phosphoribosylformimino-5-aminoimidazole carboxamide ribotide isomerase: hisA (L63ED372_02588).
5. N-(5'-Phospho-D-1'-ribulosylformimino)-5-amino-1-(5''-phospho-D-ribosyl)-4-imidazolecarboxamide => D-erythro-1-(Imidazol-4-yl)glycerol 3-phosphate. N-(5'-Phospho-D-1'-ribulosylformimino)-5-amino-1-(5''-phospho-D-ribosyl)-4-imidazolecarboxamide + L-Glutamine <=> D-erythro-1-(Imidazol-4-yl)glycerol 3-phosphate + 1-(5'-Phosphoribosyl)-5-amino-4-imidazolecarboxamide + L-Glutamate (R04558, EC 4.3.2.10). Catalysed by imidazole glycerol-phosphate synthase subunit HisF: hisF (L63ED372_02586); imidazole glycerol-phosphate synthase subunit HisH: hisH1 (L63ED372_02589).
6. D-erythro-1-(Imidazol-4-yl)glycerol 3-phosphate => 3-(Imidazol-4-yl)-2-oxopropyl phosphate. D-erythro-1-(Imidazol-4-yl)glycerol 3-phosphate <=> 3-(Imidazol-4-yl)-2-oxopropyl phosphate + H2O (R03457, EC 4.2.1.19). Catalysed by imidazoleglycerol-phosphate dehydratase: hisB (L63ED372_02590).
7. 3-(Imidazol-4-yl)-2-oxopropyl phosphate => L-Histidinol phosphate. L-Histidinol phosphate + 2-Oxoglutarate <=> 3-(Imidazol-4-yl)-2-oxopropyl phosphate + L-Glutamate (R03243, EC 2.6.1.9). Catalysed by histidinol-phosphate aminotransferase: hisC2 (L63ED372_02591).
8. L-Histidinol phosphate => L-Histidinol. L-Histidinol phosphate + H2O <=> L-Histidinol + Orthophosphate (R03013, EC 3.1.3.15). Catalysed by histidinol-phosphatase: L63ED372_01887.
9. L-Histidinol => L-Histidinal. L-Histidinol + NAD+ <=> L-Histidinal + NADH + H+ (R03012, EC 1.1.1.23). Catalysed by histidinol dehydrogenase: hisD (L63ED372_02592).
10. L-Histidinal => L-Histidine. L-Histidinal + H2O + NAD+ <=> L-Histidine + NADH + H+ (R01163, EC 1.1.1.23). Catalysed by histidinol dehydrogenase: hisD.

[Reaction sequence 4]
1. Phosphoenolpyruvate + D-Erythrose 4-phosphate => 2-Dehydro-3-deoxy-D-arabino-heptonate 7-phosphate. Phosphoenolpyruvate + D-Erythrose 4-phosphate + H2O <=> 2-Dehydro-3-deoxy-D-arabino-heptonate 7-phosphate + Orthophosphate (R01826, EC 2.5.1.54). Catalysed by 3-deoxy-7-phosphoheptulonate synthase: aroG (L63ED372_02489).
2. 2-Dehydro-3-deoxy-D-arabino-heptonate 7-phosphate => 3-Dehydroquinate. 2-Dehydro-3-deoxy-D-arabino-heptonate 7-phosphate <=> 3-Dehydroquinate + Orthophosphate (R03083, EC 4.2.3.4). Catalysed by 3-dehydroquinate synthase: aroB (L63ED372_02615).
3. 3-Dehydroquinate => 3-Dehydroshikimate. 3-Dehydroquinate <=> 3-Dehydroshikimate + H2O (R03084, EC 4.2.1.10). Catalysed by 3-dehydroquinate dehydratase II: aroQ (L63ED372_01285).
4. 3-Dehydroshikimate => Shikimate. Shikimate + NADP+ <=> 3-Dehydroshikimate + NADPH + H+ (R02413, EC 1.1.1.25). Catalysed by shikimate dehydrogenase: aroE_1 (L63ED372_01149).
5. Shikimate => Shikimate 3-phosphate. ATP + Shikimate <=> ADP + Shikimate 3-phosphate (R02412, EC 2.7.1.71). Catalysed by shikimate kinase: aroK_1 (L63ED372_00317).
6. Shikimate 3-phosphate => 5-O-(1-Carboxyvinyl)-3-phosphoshikimate. Phosphoenolpyruvate + Shikimate 3-phosphate <=> Orthophosphate + 5-O-(1-Carboxyvinyl)-3-phosphoshikimate (R03460, EC 2.5.1.19). Catalysed by 3-phosphoshikimate 1-carboxyvinyltransferase: aroA (L63ED372_00850).
7. 5-O-(1-Carboxyvinyl)-3-phosphoshikimate => Chorismate. 5-O-(1-Carboxyvinyl)-3-phosphoshikimate <=> Chorismate + Orthophosphate (R01714, EC 4.2.3.5). Catalysed by chorismate synthase: aroC (L63ED372_01413).

[Reaction sequence 5]
1. Chorismate => Anthranilate. Chorismate + Ammonia <=> Anthranilate + Pyruvate + H2O (R00985, EC 4.1.3.27). Catalysed by anthranilate synthase component I: trpE (L63ED372_03102); anthranilate synthase component II: trpG (L63ED372_03103). Alternatively: Chorismate + L-Glutamine <=> Anthranilate + Pyruvate + L-Glutamate (R00986, EC 4.1.3.27). Catalysed by anthranilate synthase component I: trpE; anthranilate synthase component II: trpG.
2. Anthranilate => N-(5-Phospho-D-ribosyl)anthranilate. N-(5-Phospho-D-ribosyl)anthranilate + Diphosphate <=> Anthranilate + 5-Phospho-alpha-D-ribose 1-diphosphate (R01073, EC 2.4.2.18). Catalysed by anthranilate phosphoribosyltransferase: trpD (L63ED372_03106).
3. N-(5-Phospho-D-ribosyl)anthranilate <=> 1-(2-Carboxyphenylamino)-1-deoxy-D-ribulose 5-phosphate (R03509, EC 5.3.1.24). Catalysed by phosphoribosylanthranilate isomerase: trpF (L63ED372_00837).
4. 1-(2-Carboxyphenylamino)-1-deoxy-D-ribulose 5-phosphate => Indoleglycerol phosphate. 1-(2-Carboxyphenylamino)-1-deoxy-D-ribulose 5-phosphate <=> Indoleglycerol phosphate + CO2 + H2O (R03508, EC 4.1.1.48). Catalysed by indole-3-glycerol phosphate synthase: trpC (L63ED372_03107).
5. Indoleglycerol phosphate => L-Tryptophan. L-Serine + Indoleglycerol phosphate <=> L-Tryptophan + D-Glyceraldehyde 3-phosphate + H2O (R02722, EC 4.2.1.20). Catalysed by tryptophan synthase alpha chain: trpA (L63ED372_00835); tryptophan synthase beta chain: trpB (L63ED372_00836).

[Reaction sequence 6]
1. L-Glutamate => N-Acetyl-L-glutamate. Acetyl-CoA + L-Glutamate <=> CoA + N-Acetyl-L-glutamate (R00259, EC 2.3.1.1). Catalysed by glutamate N-acetyltransferase / amino-acid N-acetyltransferase: argJ (L63ED372_02563); amino-acid N-acetyltransferase: argA (L63ED372_00788).
2. N-Acetyl-L-glutamate => N-Acetyl-L-glutamate 5-phosphate. ATP + N-Acetyl-L-glutamate <=> ADP + N-Acetyl-L-glutamate 5-phosphate (R02649, EC 2.7.2.8). Catalysed by acetylglutamate kinase: argB (L63ED372_00105).
3. N-Acetyl-L-glutamate 5-phosphate => N-Acetyl-L-glutamate 5-semialdehyde. N-Acetyl-L-glutamate 5-semialdehyde + Orthophosphate + NADP+ <=> N-Acetyl-L-glutamate 5-phosphate + NADPH + H+ (R03443, EC 1.2.1.38). Catalysed by N-acetyl-gamma-glutamyl-phosphate reductase: argC (L63ED372_03043).
4. N-Acetyl-L-glutamate 5-semialdehyde => N-Acetylornithine. N-Acetylornithine + 2-Oxoglutarate <=> N-Acetyl-L-glutamate 5-semialdehyde + L-Glutamate (R02283, EC 2.6.1.11). Catalysed by acetylornithine/N-succinyldiaminopimelate aminotransferase: argD.
5. N-Acetylornithine => L-Ornithine. N-Acetylornithine + H2O <=> Acetate + L-Ornithine (R00669, EC 3.5.1.16). Catalysed by acetylornithine deacetylase: argE_2 (L63ED372_02645). Alternatively: N-Acetylornithine + L-Glutamate <=> L-Ornithine + N-Acetyl-L-glutamate (R02282, EC 2.3.1.35). Catalysed by glutamate N-acetyltransferase / amino-acid N-acetyltransferase: argJ.

[Reaction sequence 7]
1. Glycerone phosphate <=> D-Glyceraldehyde 3-phosphate. D-Glyceraldehyde 3-phosphate <=> Glycerone phosphate (R01015, EC 5.3.1.1). Catalysed by triosephosphate isomerase (TIM): tpiA (L63ED372_01824).
2. D-Glyceraldehyde 3-phosphate <=> 3-Phospho-D-glyceroyl phosphate. D-Glyceraldehyde 3-phosphate + Orthophosphate + NAD+ <=> 3-Phospho-D-glyceroyl phosphate + NADH + H+ (R01061, EC 1.2.1.12). Catalysed by glyceraldehyde 3-phosphate dehydrogenase (phosphorylating): gapA_1 (L63ED372_00177), gapA_2 (L63ED372_00193), gapA_3 (L63ED372_00523).
3. 3-Phospho-D-glyceroyl phosphate <=> 3-Phospho-D-glycerate. ATP + 3-Phospho-D-glycerate <=> ADP + 3-Phospho-D-glyceroyl phosphate (R01512, EC 2.7.2.3). Catalysed by phosphoglycerate kinase: pgk_1 (L63ED372_00156), pgk_2 (L63ED372_00524).
4. 3-Phospho-D-glycerate <=> 2-Phospho-D-glycerate. 2-Phospho-D-glycerate <=> 3-Phospho-D-glycerate (R01518, EC 5.4.2.11). Catalysed by 2,3-bisphosphoglycerate-dependent phosphoglycerate mutase: gpmA (L63ED372_02497); 2,3-bisphosphoglycerate-dependent phosphoglycerate mutase: gpgP (L63ED372_00353).
5. 2-Phospho-D-glycerate <=> Phosphoenolpyruvate. 2-Phospho-D-glycerate <=> Phosphoenolpyruvate + H2O (R00658, EC 4.2.1.11). Catalysed by enolase 1/2/3: eno (L63ED372_01454).
6. Phosphoenolpyruvate => Pyruvate. ATP + Pyruvate <=> ADP + Phosphoenolpyruvate (R00200, EC 2.7.1.40). Catalysed by pyruvate kinase: pykA (L63ED372_00158).

[Reaction sequence 8]
1. L-Aspartate => 4-Phospho-L-aspartate. Reaction R00480 (lysC), as in step 1 of reaction sequence 2.
2. 4-Phospho-L-aspartate => L-Aspartate 4-semialdehyde. Reaction R02291 (asd), as in step 2 of reaction sequence 2.
3. L-Aspartate 4-semialdehyde => L-Homoserine. L-Homoserine + NAD+ <=> L-Aspartate 4-semialdehyde + NADH + H+ (R01773, EC 1.1.1.3). Catalysed by homoserine dehydrogenase: hom (L63ED372_01523). Alternatively: L-Homoserine + NADP+ <=> L-Aspartate 4-semialdehyde + NADPH + H+ (R01775, EC 1.1.1.3). Catalysed by homoserine dehydrogenase: hom.
4. L-Homoserine => O-Phospho-L-homoserine. ATP + L-Homoserine <=> ADP + O-Phospho-L-homoserine (R01771, EC 2.7.1.39). Catalysed by homoserine kinase type II: thrB (L63ED372_00711).
5. O-Phospho-L-homoserine => L-Threonine. O-Phospho-L-homoserine + H2O <=> L-Threonine + Orthophosphate (R01466, EC 4.2.3.1). Catalysed by threonine synthase: thrC (L63ED372_01522).

[Reaction sequence 9]
1. D-Fructose 6-phosphate + D-Glyceraldehyde 3-phosphate <=> D-Erythrose 4-phosphate + D-Xylulose 5-phosphate (R01067, EC 2.2.1.1). Catalysed by transketolase: tktA_1 (L63ED372_00176), tktA_2 (L63ED372_00521).
2. D-Erythrose 4-phosphate + D-Fructose 6-phosphate <=> Sedoheptulose 7-phosphate + D-Glyceraldehyde 3-phosphate. Sedoheptulose 7-phosphate + D-Glyceraldehyde 3-phosphate <=> D-Erythrose 4-phosphate + D-Fructose 6-phosphate (R08575, EC 2.2.1.2). Catalysed by transaldolase: tal (L63ED372_00290).
3. Sedoheptulose 7-phosphate + D-Glyceraldehyde 3-phosphate <=> D-Ribose 5-phosphate + D-Xylulose 5-phosphate (R01641, EC 2.2.1.1). Catalysed by transketolase: tktA_1, tktA_2.
4. D-Xylulose 5-phosphate <=> D-Ribulose 5-phosphate. D-Ribulose 5-phosphate <=> D-Xylulose 5-phosphate (R01529, EC 5.1.3.1). Catalysed by ribulose-phosphate 3-epimerase: rpe_1 (L63ED372_00518), rpe_2 (L63ED372_03100).
5. D-Ribulose 5-phosphate <=> D-Ribose 5-phosphate. D-Ribose 5-phosphate <=> D-Ribulose 5-phosphate (R01056, EC 5.3.1.6). Catalysed by ribose 5-phosphate isomerase A: rpiA (L63ED372_01651).

[Reaction sequence 10]
1. 3-Phospho-D-glycerate <=> 3-Phosphonooxypyruvate. 3-Phospho-D-glycerate + NAD+ <=> 3-Phosphonooxypyruvate + NADH + H+ (R01513, EC 1.1.1.95). Catalysed by D-3-phosphoglycerate dehydrogenase / 2-oxoglutarate reductase: L63ED372_01667.
2. 3-Phosphonooxypyruvate <=> O-Phospho-L-serine. O-Phospho-L-serine + 2-Oxoglutarate <=> 3-Phosphonooxypyruvate + L-Glutamate (R04173, EC 2.6.1.52). Catalysed by phosphoserine aminotransferase: serC_1 (L63ED372_00853), serC_2 (L63ED372_00900).
3. O-Phospho-L-serine => L-Serine. O-Phospho-L-serine + H2O <=> L-Serine + Orthophosphate (R00582, EC 3.1.3.3). Catalysed by phosphoserine phosphatase: serB (L63ED372_01476).

[Reaction sequence 11]
1. Chorismate <=> Prephenate (R01715, EC 5.4.99.5). Catalysed by chorismate mutase / prephenate dehydratase: pheA (L63ED372_00852).
2. Prephenate => Phenylpyruvate. Prephenate <=> Phenylpyruvate + H2O + CO2 (R01373, EC 4.2.1.51). Catalysed by chorismate mutase / prephenate dehydratase: pheA.
3. Phenylpyruvate => L-Phenylalanine. L-Phenylalanine + 2-Oxoglutarate <=> Phenylpyruvate + L-Glutamate (R00694, EC 2.6.1.57, 2.6.1.9). Catalysed by histidinol-phosphate aminotransferase: hisC2; aromatic-amino-acid transaminase: tyrB (L63ED372_01980).

[Reaction sequence 12]
1. Chorismate => Prephenate. Reaction R01715 (pheA), as in step 1 of reaction sequence 11.
2. Prephenate => 3-(4-Hydroxyphenyl)pyruvate. Prephenate + NAD+ <=> 3-(4-Hydroxyphenyl)pyruvate + CO2 + NADH + H+ (R01728, EC 1.3.1.12). Catalysed by prephenate dehydrogenase: tyrA (L63ED372_00851).
3. 3-(4-Hydroxyphenyl)pyruvate => L-Tyrosine. L-Tyrosine + 2-Oxoglutarate <=> 3-(4-Hydroxyphenyl)pyruvate + L-Glutamate (R00734, EC 2.6.1.57, 2.6.1.9). Catalysed by histidinol-phosphate aminotransferase: hisC2; aromatic-amino-acid transaminase: tyrB.

[Reaction sequence 13]
1. Oxaloacetate + Acetyl-CoA => Citrate. Citrate + CoA <=> Acetyl-CoA + H2O + Oxaloacetate (R00351, EC 2.3.3.1). Catalysed by citrate synthase: gltA_2 (L63ED372_01922).
2. Citrate => Isocitrate. Citrate <=> cis-Aconitate + H2O (R01325, EC 4.2.1.3). Catalysed by aconitate hydratase 2 / 2-methylisocitrate dehydratase: acnB (L63ED372_01912). Then: Isocitrate <=> cis-Aconitate + H2O (R01900, EC 4.2.1.3). Catalysed by aconitate hydratase 2 / 2-methylisocitrate dehydratase: acnB. Alternatively: Citrate <=> Isocitrate (R01324, EC 4.2.1.3). Catalysed by aconitate hydratase 2 / 2-methylisocitrate dehydratase: acnB.
3. Isocitrate => 2-Oxoglutarate. Isocitrate + NADP+ <=> Oxalosuccinate + NADPH + H+ (R01899, EC 1.1.1.42). Catalysed by isocitrate dehydrogenase: icd (L63ED372_01513). Then: Oxalosuccinate <=> 2-Oxoglutarate + CO2 (R00268, EC 1.1.1.42). Catalysed by isocitrate dehydrogenase: icd. Alternatively: Isocitrate + NADP+ <=> 2-Oxoglutarate + CO2 + NADPH + H+ (R00267, EC 1.1.1.42). Catalysed by isocitrate dehydrogenase: icd.

[Reaction sequence 14]
1. L-Glutamate => L-Glutamyl 5-phosphate. ATP + L-Glutamate <=> ADP + L-Glutamyl 5-phosphate (R00239, EC 2.7.2.11). Catalysed by glutamate 5-kinase: proB (L63ED372_02549).
2. L-Glutamyl 5-phosphate => L-Glutamate 5-semialdehyde. L-Glutamate 5-semialdehyde + Orthophosphate + NADP+ <=> L-Glutamyl 5-phosphate + NADPH + H+ (R03313, EC 1.2.1.41). Catalysed by glutamate-5-semialdehyde dehydrogenase: proA_2 (L63ED372_02265).
3. L-Glutamate 5-semialdehyde => (S)-1-Pyrroline-5-carboxylate. L-Glutamate 5-semialdehyde <=> (S)-1-Pyrroline-5-carboxylate + H2O (R03314). Non-enzymatic.
4. (S)-1-Pyrroline-5-carboxylate => L-Proline. L-Proline + NADP+ <=> (S)-1-Pyrroline-5-carboxylate + NADPH + H+ (R01251, EC 1.5.1.2). Catalysed by pyrroline-5-carboxylate reductase: proC (L63ED372_03077).

[Reaction sequence 15]
1. Carbamoyl phosphate + L-Ornithine => L-Citrulline. Carbamoyl phosphate + L-Ornithine <=> Orthophosphate + L-Citrulline (R01398, EC 2.1.3.3). Catalysed by ornithine carbamoyltransferase: argF (L63ED372_01896).
2. L-Citrulline + L-Aspartate => N-(L-Arginino)succinate. ATP + L-Citrulline + L-Aspartate <=> AMP + Diphosphate + N-(L-Arginino)succinate (R01954, EC 6.3.4.5). Catalysed by argininosuccinate synthase: argG (L63ED372_00757).
3. N-(L-Arginino)succinate => L-Arginine + Fumarate. N-(L-Arginino)succinate <=> Fumarate + L-Arginine (R01086, EC 4.3.2.1). Catalysed by argininosuccinate lyase: argH1 (L63ED372_01830).

[Reaction sequence 16]
1. L-Serine => O-Acetyl-L-serine. L-Serine + Acetyl-CoA <=> O-Acetyl-L-serine + CoA (R00586, EC 2.3.1.30). Catalysed by serine O-acetyltransferase: cysE (L63ED372_02145).
2. O-Acetyl-L-serine + Hydrogen sulfide => L-Cysteine. O-Acetyl-L-serine + Hydrogen sulfide <=> L-Cysteine + Acetate (R00897, EC 2.5.1.47). Catalysed by cysteine synthase: cysK (L63ED372_02336).

[Reaction sequence 17 (genes listed for only part of it)]
1. L-Aspartate => 4-Phospho-L-aspartate. Reaction R00480 (lysC), as in step 1 of reaction sequence 2.
2. 4-Phospho-L-aspartate => L-Aspartate 4-semialdehyde. Reaction R02291 (asd), as in step 2 of reaction sequence 2.
3. L-Aspartate 4-semialdehyde => L-Homoserine. Reaction R01773 (hom), as in step 3 of reaction sequence 8. Alternatively: Reaction R01775 (hom), as in step 3 of reaction sequence 8.
4. L-Homoserine => O-Succinyl-L-homoserine. Succinyl-CoA + L-Homoserine <=> CoA + O-Succinyl-L-homoserine (R01777, EC 2.3.1.46). Catalysed by homoserine O-acetyltransferase/O-succinyltransferase: metX (L63ED372_02679).
5. O-Succinyl-L-homoserine => L-Cystathionine. Reaction R03260. No gene is listed for this step.
6. From the product of step 3: L-Homoserine => O-Phospho-L-homoserine. Reaction R01771 (thrB), as in step 4 of reaction sequence 8.
7. O-Phospho-L-homoserine => L-Cystathionine. Reaction R13363. No gene is listed for this step.
8. L-Cystathionine => L-Homocysteine. L-Cystathionine + H2O <=> L-Homocysteine + Ammonia + Pyruvate (R01286, EC 4.4.1.13). Catalysed by cysteine-S-conjugate beta-lyase: metC (L63ED372_01267).
9. L-Homocysteine => L-Methionine. 5-Methyltetrahydrofolate + L-Homocysteine <=> Tetrahydrofolate + L-Methionine (R00946, EC 2.1.1.13). Catalysed by 5-methyltetrahydrofolate--homocysteine methyltransferase: metH_1 (L63ED372_02908), metH_2 (L63ED372_03050). Alternatively: 5-Methyltetrahydropteroyltri-L-glutamate + L-Homocysteine <=> Tetrahydropteroyltri-L-glutamate + L-Methionine (R04405, EC 2.1.1.14). Catalysed by 5-methyltetrahydropteroyltriglutamate--homocysteine methyltransferase: xecA1 (L63ED372_00751).

[Reaction sequence 18 (genes listed for only part of it)]
1. Pyruvate => (R)-2-Methylmalate. Reaction R07399. No gene is listed for this step.
2. (R)-2-Methylmalate => 2-Methylmaleate. (R)-2-Methylmalate <=> 2-Methylmaleate + H2O (R03896, EC 4.2.1.35). Catalysed by 3-isopropylmalate/(R)-2-methylmalate dehydratase large subunit: leuC (L63ED372_00845), dmdA (L63ED372_02461); 3-isopropylmalate/(R)-2-methylmalate dehydratase small subunit: leuD1 (L63ED372_00844), dmdB (L63ED372_02460).
3. 2-Methylmaleate => D-erythro-3-Methylmalate. 2-Methylmaleate + H2O <=> D-erythro-3-Methylmalate (R03898, EC 4.2.1.35). Catalysed by 3-isopropylmalate/(R)-2-methylmalate dehydratase large subunit: leuC, dmdA; 3-isopropylmalate/(R)-2-methylmalate dehydratase small subunit: leuD1, dmdB.
4. D-erythro-3-Methylmalate => 2-Oxobutanoate. 2-Oxobutanoate + CO2 + NADH + H+ <=> D-erythro-3-Methylmalate + NAD+ (R00994, EC 1.1.1.85). Catalysed by 3-isopropylmalate dehydrogenase: leuB (L63ED372_00843).

[Further reactions]
N-Acetyl-L-citrulline => L-Citrulline. N-Acetyl-L-citrulline + H2O <=> Acetate + L-Citrulline (R09107, EC 3.5.1.16). Catalysed by acetylornithine deacetylase: argE_2.
L-Threonine => 2-Oxobutanoate. L-Threonine <=> 2-Oxobutanoate + Ammonia (R00996, EC 4.3.1.19). Catalysed by threonine dehydratase: ilvA (L63ED372_00265).
L-Methionine => S-Adenosyl-L-methionine. Orthophosphate + Diphosphate + S-Adenosyl-L-methionine <=> ATP + L-Methionine + H2O (R00177, EC 2.5.1.6). Catalysed by S-adenosylmethionine synthetase: metK (L63ED372_00860).
S-Adenosyl-L-homocysteine => S-Ribosyl-L-homocysteine. S-Adenosyl-L-homocysteine + H2O <=> S-Ribosyl-L-homocysteine + Adenine (R00194, EC 3.2.2.9). Catalysed by adenosylhomocysteine nucleosidase: mtnN (L63ED372_02280).
D-Fructose 1,6-bisphosphate <=> D-Glyceraldehyde 3-phosphate. D-Fructose 1,6-bisphosphate <=> Glycerone phosphate + D-Glyceraldehyde 3-phosphate (R01068, EC 4.1.2.13). Catalysed by fructose-bisphosphate aldolase, class II: fda_1 (L63ED372_00159), fda_2 (L63ED372_00525).
Prephenate => L-Arogenate. Oxaloacetate + L-Arogenate <=> L-Aspartate + Prephenate (R01731, EC 2.6.1.57). Catalysed by aromatic-amino-acid transaminase: tyrB.
L-Arogenate => L-Phenylalanine. L-Arogenate <=> L-Phenylalanine + H2O + CO2 (R00691, EC 4.2.1.51). Catalysed by chorismate mutase / prephenate dehydratase: pheA.
D-Ribose 5-phosphate => 5-Phospho-alpha-D-ribose 1-diphosphate. ATP + D-Ribose 5-phosphate <=> AMP + 5-Phospho-alpha-D-ribose 1-diphosphate (R01049, EC 2.7.6.1). Catalysed by ribose-phosphate pyrophosphokinase: prs (L63ED372_02352).
3-Methyl-2-oxobutanoic acid => alpha-Isopropylmalate. alpha-Isopropylmalate + CoA <=> Acetyl-CoA + 3-Methyl-2-oxobutanoic acid + H2O (R01213, EC 2.3.3.13). Catalysed by 2-isopropylmalate synthase: leuA (L63ED372_02001).
alpha-Isopropylmalate => (2R,3S)-3-Isopropylmalate. (2R,3S)-3-Isopropylmalate <=> alpha-Isopropylmalate (R10170, EC 4.2.1.33). Catalysed by 3-isopropylmalate/(R)-2-methylmalate dehydratase large subunit: leuC, dmdA; 3-isopropylmalate/(R)-2-methylmalate dehydratase small subunit: leuD1, dmdB.
(2R,3S)-3-Isopropylmalate => 4-Methyl-2-oxopentanoate. (2R,3S)-3-Isopropylmalate + NAD+ <=> 4-Methyl-2-oxopentanoate + CO2 + NADH + H+ (R10052, EC 1.1.1.85). Catalysed by 3-isopropylmalate dehydrogenase: leuB.
L-Aspartate => L-Asparagine. ATP + L-Aspartate + L-Glutamine + H2O <=> AMP + Diphosphate + L-Asparagine + L-Glutamate (R00578, EC 6.3.5.4). Catalysed by asparagine synthase (glutamine-hydrolysing): asnB (L63ED372_00125).
L-Glutamate => L-Glutamine. ATP + L-Glutamate + Ammonia <=> ADP + Orthophosphate + L-Glutamine (R00253, EC 6.3.1.2). Catalysed by glutamine synthetase: glnA_1 (L63ED372_01616), L63ED372_01843, glnA_2 (L63ED372_02474).
L-Glutamine => L-Glutamate. 2 L-Glutamate + NADP+ <=> L-Glutamine + 2-Oxoglutarate + NADPH + H+ (R00114, EC 1.4.1.13). Catalysed by glutamate synthase (NADPH) large chain: gltB_2 (L63ED372_02605); glutamate synthase (NADPH) small chain: gltB_1 (L63ED372_02604).
L-Threonine <=> Glycine. L-Threonine <=> Glycine + Acetaldehyde (R00751, EC 4.1.2.48). Catalysed by threonine aldolase: ltaE (L63ED372_03104).
Glycine <=> L-Serine. 5,10-Methylenetetrahydrofolate + Glycine + H2O <=> Tetrahydrofolate + L-Serine (R00945, EC 2.1.2.1). Catalysed by glycine hydroxymethyltransferase: glyA2 (L63ED372_01643).
L-Serine => Pyruvate. L-Serine <=> Pyruvate + Ammonia (R00220, EC 4.3.1.19). Catalysed by threonine dehydratase: ilvA.
L-Ornithine => L-Proline. L-Ornithine <=> L-Proline + Ammonia (R00671, EC 4.3.1.12). Catalysed by ornithine cyclodeaminase: rapL (L63ED372_00198).
2-Oxoglutarate <=> L-Glutamate. L-Alanine + 2-Oxoglutarate <=> Pyruvate + L-Glutamate (R00258, EC 2.6.1.2). Catalysed by alanine-synthesizing transaminase: alaA (L63ED372_01524).
(S)-1-Pyrroline-5-carboxylate => L-Proline. L-Proline + NAD+ <=> (S)-1-Pyrroline-5-carboxylate + NADH + H+ (R01248, EC 1.5.1.2). Catalysed by pyrroline-5-carboxylate reductase: proC.
O-Phospho-L-serine => L-Cysteine. O-Phospho-L-serine + Hydrogen sulfide <=> L-Cysteine + Orthophosphate (R07274, EC 2.5.1.47). Catalysed by cysteine synthase: cysK.
O-Acetyl-L-serine => S-Sulfo-L-cysteine. O-Acetyl-L-serine + Thiosulfate <=> S-Sulfo-L-cysteine + Acetate (R03132, EC 2.5.1.144). Catalysed by S-sulfo-L-cysteine synthase (O-acetyl-L-serine-dependent): cysM (L63ED372_02366).
L-Histidinol => L-Histidine. L-Histidinol + 2 NAD+ + H2O <=> L-Histidine + 2 NADH + 2 H+ (R01158, EC 1.1.1.23). Catalysed by histidinol dehydrogenase: hisD.
L-Leucine <=> 4-Methyl-2-oxopentanoate. L-Leucine + 2-Oxoglutarate <=> 4-Methyl-2-oxopentanoate + L-Glutamate (R01090, EC 2.6.1.42). Catalysed by branched-chain amino acid aminotransferase: ilvE.

This pathway is Biosynthesis of amino acids - Limnohabitans sp. 63ED37-2.
KEGG pathway lih01230
Class: Pathway map

[Modules complete in this genome]
Valine/isoleucine biosynthesis, pyruvate => valine / 2-oxobutanoate => isoleucine (M00019)
Serine biosynthesis, glycerate-3P => serine (M00020)
Cysteine biosynthesis, serine => cysteine (M00021)
Shikimate pathway, phosphoenolpyruvate + erythrose-4P => chorismate (M00022)
Tryptophan biosynthesis, chorismate => tryptophan (M00023)
Phenylalanine biosynthesis, chorismate => phenylpyruvate => phenylalanine (M00024)
Tyrosine biosynthesis, chorismate => HPP => tyrosine (M00025)
Histidine biosynthesis, PRPP => histidine (M00026)
Ornithine biosynthesis, glutamate => ornithine (M00028)
Citrate cycle, first carbon oxidation, oxaloacetate => 2-oxoglutarate (M00010)
Glycolysis, core module involving three-carbon compounds (M00002)
PRPP biosynthesis, ribose-5P => PRPP (M00005)
Pentose phosphate pathway, non-oxidative phase, fructose-6P => ribose-5P (M00007)
Proline biosynthesis, glutamate => proline (M00015)
Lysine biosynthesis, succinyl-DAP pathway, aspartate => lysine (M00016)
Threonine biosynthesis, aspartate => homoserine => threonine (M00018)
Isoleucine biosynthesis, threonine => 2-oxobutanoate => isoleucine (M00570)
Leucine biosynthesis, 2-oxoisovalerate => 2-oxoisocaproate (M00432)
Arginine biosynthesis, ornithine => arginine (M00844)
